Pathway: Fluorobenzoate degradation - Streptomyces sp. ICC4
KEGG pathway stic00364
Organism: Streptomyces sp. ICC4 (Prokaryotes > Bacteria > Actinomycetota > Streptomyces)
Projected from a reference pathway through KEGG orthologs, so not all of it need apply to this organism.
Only part of this genome's gene assignments is listed here.
Class: Metabolism > Xenobiotics biodegradation and metabolism

## Reactions
  5-Fluoromuconolactone => 2-Maleylacetate. 5-Fluoromuconolactone + H2O <=> 2-Maleylacetate + Hydrofluoric acid (R08120, EC 3.1.1.45). Catalysed by carboxymethylenebutenolidase: DRB89_29875.
  4-Fluoromuconolactone => 2-Maleylacetate. 4-Fluoromuconolactone + H2O <=> 2-Maleylacetate + Hydrofluoric acid (R08121, EC 3.1.1.45). Catalysed by carboxymethylenebutenolidase: DRB89_29875.
